Fatty Acid Metabolism in an organism or community that the file does not name
Subsystem of SRR9205555.asm1 (Gibbons-Lab/2021_microbiome_course_data), a genome-scale metabolic model of an organism or community that the file does not name. It holds 37 reactions and 13 genes.
The model file names no subsystems; reactions are grouped by the subsystem or pathway that their identifiers have in BiGG, VMH, KEGG or MetaCyc, so a group may be only a fragment of its pathway.

1. 3 hydroxyacyl CoA dehydratase  3 hydroxy  4Z  decenyl CoA
   3 Hydroxy 4Z decenoyl CoA <=> 2 trans 4 cis decadienoyl CoA + H2O  (cytosol)
   Genes: k141_220_39

2. Linoleoyl-CoA hydrolase (18:2(9Z,12Z)), EC 3.1.2.2
   H2O + Linoleic coenzyme A => CoA + H+ + Linoleic acid (all cis C18:2) n-6  (cytosol)
   Rhea 40143, 40144; KEGG R08177; MetaNetX MNXR99136

3. Fatty acid  CoA ligase  tetradecenoate, EC 6.2.1.3
   ATP + CoA + Tetradecenoate (n-C14:1) => AMP + Diphosphate + Tetradecenoyl-CoA (n-C14:1CoA)  (cytosol)
   Genes: k141_275_6 or k141_413_176 or k141_419_15 or k141_480_116 or k141_480_39 or k141_541_352
   MetaNetX MNXR99148

4. Fatty acid  CoA ligase  hexanoate
   ATP + CoA + Hexanoate (n-C6:0) => AMP + Hexanoyl-CoA (n-C6:0CoA) + Diphosphate  (cytosol)
   Genes: k141_480_116

5. Fatty acid  CoA ligase  heptanoate transport via vectoral Co A coupling
   ATP [cytosol] + CoA [cytosol] + H+ [periplasm] + Heptanoate [periplasm] => AMP [cytosol] + H+ [cytosol] + Heptanoyl-COA [cytosol] + Diphosphate [cytosol]
   Genes: k141_413_408 or k141_480_116

6. Acyl CoA dehydrogenase  heptanoyl CoA
   FAD + Heptanoyl-COA + 2 H+ <=> FADH2 + Hep 2 enoyl CoA  (cytosol)

7. Fatty acid CoA thioesterase  heptanoate
   H2O + Heptanoyl-COA => CoA + H+ + Heptanoate  (cytosol)

8. Acyl-CoA synthetase (7:0)
   ATP + CoA + Heptanoate => AMP + Heptanoyl-COA + Diphosphate  (cytosol)
   Genes: k141_413_176 or k141_480_116

9. Fatty acid  CoA ligase  Phenyl decanoate transport via vectoral Co A coupling
   ATP [cytosol] + CoA [cytosol] + H+ [periplasm] + 10 Phenyldecanoic acid [periplasm] => AMP [cytosol] + H+ [cytosol] + Phenyl Decanoyl CoA Phe C100CoA [cytosol] + Diphosphate [cytosol]
   Genes: k141_413_408 or k141_480_116

10. Acyl CoA dehydrogenase  Phenyldecanoyl CoA
   FAD + Phenyl Decanoyl CoA Phe C100CoA + 2 H+ <=> FADH2 + Phenyl deca 2 enoyl CoA  (cytosol)
   Genes: k141_529_24

11. Fatty acid  CoA ligase  Phenyl pentanoate transport via vectoral Co A coupling
   ATP [cytosol] + CoA [cytosol] + H+ [periplasm] + 5 phenylvaleric acid [periplasm] => AMP [cytosol] + H+ [cytosol] + Diphosphate [cytosol] + Phenyl Pentanoyl CoA Phe C50CoA [cytosol]
   Genes: k141_413_408 or k141_480_116

12. Acyl CoA dehydrogenase  Phenylpentanoyl CoA
   FAD + Phenyl Pentanoyl CoA Phe C50CoA + 2 H+ <=> FADH2 + Phenyl pent 2 enoyl CoA  (cytosol)
   Genes: k141_529_24

13. Fatty acid  CoA ligase  Phenyl hexanoate transport via vectoral Co A coupling
   ATP [cytosol] + CoA [cytosol] + H+ [periplasm] + 6 Phenylhexanoic acid [periplasm] => AMP [cytosol] + H+ [cytosol] + Phenyl Hexanoyl CoA Phe C160CoA [cytosol] + Diphosphate [cytosol]
   Genes: k141_413_408 or k141_480_116

14. Acyl CoA dehydrogenase  Phenylhexanoyl CoA
   FAD + Phenyl Hexanoyl CoA Phe C160CoA + 2 H+ <=> FADH2 + Phenyl hexa 2 enoyl CoA  (cytosol)
   Genes: k141_529_24

15. Fatty acid  CoA ligase  Phenyl heptanoate transport via vectoral Co A coupling
   ATP [cytosol] + CoA [cytosol] + H+ [periplasm] + 7 Phenylheptanoic acid [periplasm] => AMP [cytosol] + H+ [cytosol] + Phenyl Heptanoyl CoA Phe C70CoA [cytosol] + Diphosphate [cytosol]
   Genes: k141_413_408 or k141_480_116

16. Acyl CoA dehydrogenase  Phenylheptanoyl CoA
   FAD + Phenyl Heptanoyl CoA Phe C70CoA + 2 H+ <=> FADH2 + Phenyl hepta 2 enoyl CoA  (cytosol)
   Genes: k141_529_24

17. Fatty acid  CoA ligase  Phenyl octanoate transport via vectoral Co A coupling
   ATP [cytosol] + CoA [cytosol] + H+ [periplasm] + 8 Phenyloctanoic acid [periplasm] => AMP [cytosol] + H+ [cytosol] + Phenyl Octanoyl CoA Phe C80CoA [cytosol] + Diphosphate [cytosol]
   Genes: k141_413_408 or k141_480_116

18. Acyl CoA dehydrogenase  Phenyloctanoyl CoA
   FAD + Phenyl Octanoyl CoA Phe C80CoA + 2 H+ <=> FADH2 + Phenyl octa 2 enoyl CoA  (cytosol)
   Genes: k141_529_24

19. Fatty acid  CoA ligase  Phenyl nonanoate transport via vectoral Co A coupling
   ATP [cytosol] + CoA [cytosol] + H+ [periplasm] + 9 Phenylnonanoic acid [periplasm] => AMP [cytosol] + H+ [cytosol] + Phenyl nonanoyl CoA Phe C90CoA [cytosol] + Diphosphate [cytosol]
   Genes: k141_413_408 or k141_480_116

20. Acyl CoA dehydrogenase  Phenylnonanoyl CoA
   FAD + Phenyl nonanoyl CoA Phe C90CoA + 2 H+ <=> FADH2 + Phenyl nona 2 enoyl CoA  (cytosol)
   Genes: k141_529_24

21. 3 hydroxyacyl CoA dehydrogenase  3 oxo  4Z  decenyl CoA
   3 Hydroxy 4Z decenoyl CoA + NAD+ => 3 oxo 4Z decenoyl CoA + H+ + NADH  (cytosol)

22. Palmitoyl Coenzyme A Hydrolase
   H2O + Vaccenyl coenzyme A => CoA + H+ + Vaccenic acid  (cytosol)

23. Malonyl-CoA Decarboxylase cytoplasmic, EC 4.1.1.9
   H+ + Malonyl CoA => Acetyl-CoA + CO2  (cytosol)
   Genes: k141_288_105 and k141_618_43
   Rhea 18781, 18782; KEGG R00233; MetaNetX MNXR101412

24. Fatty acid synthase  n C80   lumped reaction, EC 2.3.1.85
   Acetyl-CoA + 8 H+ + 3 Malonyl CoA + 6 NADPH => 3 CO2 + 4 CoA + 2 H2O + 6 NADP+ + Octanoate (n-C8:0)  (cytosol)
   Genes: k141_413_434
   MetaNetX MNXR99416

25. Fatty acid synthase  n C100, EC 2.3.1.85
   3 H+ + Malonyl CoA + 2 NADPH + Octanoate (n-C8:0) => CO2 + CoA + Decanoate (n-C10:0) + H2O + 2 NADP+  (cytosol)
   Genes: k141_413_434
   MetaNetX MNXR99382

26. Fatty acid synthase  n C120, EC 2.3.1.85
   Decanoate (n-C10:0) + 3 H+ + Malonyl CoA + 2 NADPH => CO2 + CoA + Dodecanoate (n-C12:0) + H2O + 2 NADP+  (cytosol)
   Genes: k141_413_434
   MetaNetX MNXR99386

27. Fatty acid synthase  n C140, EC 2.3.1.85
   Dodecanoate (n-C12:0) + 3 H+ + Malonyl CoA + 2 NADPH => CO2 + CoA + H2O + 2 NADP+ + Tetradecanoate (n-C14:0)  (cytosol)
   Genes: k141_329_79 or k141_413_434
   MetaNetX MNXR99390

28. Fatty acid synthase  n C160, EC 2.3.1.85
   3 H+ + Malonyl CoA + 2 NADPH + Tetradecanoate (n-C14:0) => CO2 + CoA + H2O + Hexadecanoate (n-C16:0) + 2 NADP+  (cytosol)
   Genes: k141_413_434
   MetaNetX MNXR99396

29. Fatty acid synthase  n C180, EC 2.3.1.85
   3 H+ + Hexadecanoate (n-C16:0) + Malonyl CoA + 2 NADPH => CO2 + CoA + H2O + 2 NADP+ + Octadecanoate (n-C18:0)  (cytosol)
   Genes: k141_413_434
   MetaNetX MNXR99402

30. Fatty acid synthase  n C181
   4 H+ + Hexadecanoate (n-C16:0) + Malonyl CoA + 3 NADPH + O2 => CO2 + CoA + 3 H2O + 3 NADP+ + Octadecenoate (n-C18:1)  (cytosol)
   Genes: k141_413_434
   MetaNetX MNXR99406

31. Fatty acid synthase  n C161
   4 H+ + Malonyl CoA + 3 NADPH + O2 + Tetradecanoate (n-C14:0) => CO2 + CoA + 3 H2O + Hexadecenoate (n-C16:1) + 3 NADP+  (cytosol)
   Genes: k141_413_434
   MetaNetX MNXR99400

32. Long-Chain-Fatty-Acid Coenzyme A Ligase
   ATP + CoA + Dodecanoate (n-C12:0) => AMP + Dodecanoyl-CoA (n-C12:0CoA) + Diphosphate  (cytosol)
   Genes: k141_275_6 or k141_413_176 or k141_419_15 or k141_480_116 or k141_480_39

33. PLIPA1E160, EC 3.1.1.32
   H2O + Phosphatidylethanolamine (dihexadecanoyl, n-C16:0) => 2-Acyl-sn-glycero-3-phosphoethanolamine (n-C16:0) + H+ + Hexadecanoate (n-C16:0)  (cytosol)
   MetaNetX MNXR102977

34. Fatty acid CoA thioesterase  pentanoate
   H2O + Pentanoyl-CoA => CoA + H+ + Pentanoate  (cytosol)

35. Fatty acid  CoA ligase  pentanoate
   ATP + CoA + Pentanoate => AMP + Diphosphate + Pentanoyl-CoA  (cytosol)
   Genes: k141_480_116

36. Fatty acid CoA thioesterase  nonanoate
   H2O + Nonanoyl CoA => CoA + H+ + Nonanoate  (cytosol)

37. Fatty acid  CoA ligase  nonanoic acid
   ATP + CoA + Nonanoate => AMP + Nonanoyl CoA + Diphosphate  (cytosol)
   Genes: k141_480_116